Transport, extracellular in Cutibacterium acnes SK182 (part 3 of 3)
Subsystem of AGORA2 Cutibacterium acnes SK182, a genome-scale metabolic model of Cutibacterium acnes SK182, version 2.01. It holds 459 reactions and 123 genes.

reaction | equation | compartment | EC | gene rule | PMID
NACt2r: Nicotinic acid transport by proton symport reversible | H+ [cytosol] + Nicotinate [cytosol] <=> H+ [extracellular space] + Nicotinate [extracellular space] | several | - | - | -
NAt3_1: Sodium Proton Antiporter (H:Na Is 1:1) | H+ [extracellular space] + Sodium [cytosol] <=> H+ [cytosol] + Sodium [extracellular space] | several | - | HMPREF9205_RS00335 | -
NH4tb: Transport of Ammonium ion | Ammonium [extracellular space] <=> Ammonium [cytosol] | several | 3.2.1.18 | - | -
NO3t7: nitrate transport in via nitrite antiport | Nitrite [cytosol] + Nitrate [extracellular space] => Nitrite [extracellular space] + Nitrate [cytosol] | several | - | 679193.4.2039_9.peg | -
NSLDP_M5_GLCt: transport of D-Glucuronate Nisoldipine (M5) Glucuronide | Nisoldipine (M5) Glucuronide [extracellular space] => Nisoldipine (M5) Glucuronide [cytosol] | several | - | 679193.4.1753_58.peg | -
NSLDP_M5te: beta-glucuronidase reaction product export Nisoldipine (M5) | Nisoldipine (M5) [cytosol] => Nisoldipine (M5) [extracellular space] | several | - | - | -
NVERP_GLCt: transport of D-Glucuronate Norverapamil Glucuronide | Norverapamil Glucuronide [extracellular space] => Norverapamil Glucuronide [cytosol] | several | - | 679193.4.1753_58.peg | -
NVERPte: beta-glucuronidase reaction product export Norverapamil | Norverapamil [cytosol] => Norverapamil [extracellular space] | several | - | - | -
N_OH_PHTN_GLCt: transport of D-Glucuronate N-Hydroxylated Phenacetin Glucuronide | N-Hydroxylated Phenacetin Glucuronide [extracellular space] => N-Hydroxylated Phenacetin Glucuronide [cytosol] | several | - | 679193.4.1753_58.peg | -
N_OH_PHTNte: beta-glucuronidase reaction product export N-Hydroxylated Phenacetin | N-Hydroxylated Phenacetin [cytosol] => N-Hydroxylated Phenacetin [extracellular space] | several | - | - | -
O2t5i: O2 transport in via diffusion | O2 [extracellular space] => O2 [cytosol] | several | - | - | -
ODSM_EGLTMN_GLCt: transport of D-Glucuronate O-Desmethylepigalantamine Glucuronide | O-Desmethylepigalantamine Glucuronide [extracellular space] => O-Desmethylepigalantamine Glucuronide [cytosol] | several | - | 679193.4.1753_58.peg | -
ODSM_EGLTMNte: beta-glucuronidase reaction product export O-Desmethylepigalantamine | O-Desmethylepigalantamine [cytosol] => O-Desmethylepigalantamine [extracellular space] | several | - | - | -
ODSM_GLTMN_GLCt: transport of D-Glucuronate O-Desmethylgalantamine Glucuronide | O-Desmethylgalantamine Glucuronide [extracellular space] => O-Desmethylgalantamine Glucuronide [cytosol] | several | - | 679193.4.1753_58.peg | -
ODSM_GLTMNte: beta-glucuronidase reaction product export O-Desmethylgalantamine | O-Desmethylgalantamine [cytosol] => O-Desmethylgalantamine [extracellular space] | several | - | - | -
OH_ETR_GLCt: transport of D-Glucuronate Etravarine Monohydroxylated Glucuronide (M7) | Etravarine Monohydroxylated Glucuronide (M7) [extracellular space] => Etravarine Monohydroxylated Glucuronide (M7) [cytosol] | several | - | 679193.4.1753_58.peg | -
OH_ETRte: beta-glucuronidase reaction product export Etravarine Monohydroxylated (M1  M2  M3) | Etravarine Monohydroxylated (M1, M2, M3) [cytosol] => Etravarine Monohydroxylated (M1, M2, M3) [extracellular space] | several | - | - | -
OH_PBL_GLCt: transport of D-Glucuronate Phenobarbital O-Glucuronide | Phenobarbital O-Glucuronide [extracellular space] => Phenobarbital O-Glucuronide [cytosol] | several | - | 679193.4.1753_58.peg | -
OH_PBLte: beta-glucuronidase reaction product export P-Hydroxyphenobarbital | P-Hydroxyphenobarbital [cytosol] => P-Hydroxyphenobarbital [extracellular space] | several | - | - | -
OXAte: Oxalate secretion by diffusion | oxalate(2-) [cytosol] => oxalate(2-) [extracellular space] | several | - | - | -
PBt: Lead (Pb+2) ABC transporter | ATP [cytosol] + H2O [cytosol] + Lead [cytosol] => ADP [cytosol] + H+ [cytosol] + Lead [extracellular space] + phosphate [cytosol] | several | - | HMPREF9205_RS09450 or HMPREF9205_RS02485 | -
PHEt2r: L-phenylalanine reversible transport via proton symport | H+ [extracellular space] + L-phenylalanine [extracellular space] <=> H+ [cytosol] + L-phenylalanine [cytosol] | several | - | 679193.4.59_17.peg or 679193.4.630_17.peg | -
PHPPA_GLCt: transport of D-Glucuronate 3-(3-hydroxyphenyl)propionate glucuronide | 3-(3-Hydroxyphenyl)Propionate Glucuronide [extracellular space] => 3-(3-Hydroxyphenyl)Propionate Glucuronide [cytosol] | several | - | 679193.4.1753_58.peg | -
PHPPAte: beta-glucuronidase reaction product export 3-(3-hydroxyphenyl)propionate | p-hydroxyphenylpropionic acid [cytosol] => p-hydroxyphenylpropionic acid [extracellular space] | several | - | - | -
PHTN_GLCt: transport of D-Glucuronate Phenacetin Glucuronide | Phenacetin Glucuronide [extracellular space] => Phenacetin Glucuronide [cytosol] | several | - | 679193.4.1753_58.peg | -
PIMEtr: pimelate transport via diffusion, reversible | Pimelate [extracellular space] <=> Pimelate [cytosol] | several | - | - | -
PIabc: phosphate transport via ABC system | ATP [cytosol] + H2O [cytosol] + phosphate [extracellular space] => ADP [cytosol] + H+ [cytosol] + 2 phosphate [cytosol] | several | 3.6.3.27 | HMPREF9205_RS00815 and HMPREF9205_RS00810 and HMPREF9205_RS00805 and HMPREF9205_RS00820 | -
PIt6b: Transport of Orthophosphate | H+ [extracellular space] + phosphate [extracellular space] <=> H+ [cytosol] + phosphate [cytosol] | several | 3.2.1.18 | HMPREF9205_RS10225 | -
PNTOt4: Pantothenate sodium symporter | Sodium [extracellular space] + (R)-Pantothenate [extracellular space] => Sodium [cytosol] + (R)-Pantothenate [cytosol] | several | - | - | -
PPAt2r: Propionate transport via proton symport reversible | H+ [cytosol] + Propionate [cytosol] <=> H+ [extracellular space] + Propionate [extracellular space] | several | - | - | -
PPIte: Diphosphate exporter | Diphosphate [cytosol] => Diphosphate [extracellular space] | several | - | HMPREF9205_RS10225 | -
PROB_GLCt: transport of D-Glucuronate Probenecid Acyl Beta-D-Glucuronide | Probenecid Acyl Beta-D-Glucuronide [extracellular space] => Probenecid Acyl Beta-D-Glucuronide [cytosol] | several | - | 679193.4.1753_58.peg | -
PROBte: beta-glucuronidase reaction product export Probenecid | Probenecid [cytosol] => Probenecid [extracellular space] | several | - | - | -
PRONT_GLCt: transport of D-Glucuronate Prontosil Glucuronide | Prontosil Glucuronide [extracellular space] => Prontosil Glucuronide [cytosol] | several | - | 679193.4.1753_58.peg | -
PRONTte: beta-glucuronidase reaction product export Prontosil | Prontosil [cytosol] => Prontosil [extracellular space] | several | - | - | -
PROPL_GLCt: transport of D-Glucuronate Propranolol Glucuronide | Propranolol Glucuronide [extracellular space] => Propranolol Glucuronide [cytosol] | several | - | 679193.4.1753_58.peg | -
PROPLte: beta-glucuronidase reaction product export Propranolol | Propranolol [cytosol] => Propranolol [extracellular space] | several | - | - | -
PROabc: L-proline transport via ABC system | ATP [cytosol] + H2O [cytosol] + L-proline [extracellular space] => ADP [cytosol] + H+ [cytosol] + phosphate [cytosol] + L-proline [cytosol] | several | - | (HMPREF9205_RS04650 or HMPREF9205_RS01085) or HMPREF9205_RS01070 | -
PRX_MII_GLCt: transport of D-Glucuronate Paroxetine Mii Glucuronide | Paroxetine Mii Glucuronide [extracellular space] => Paroxetine Mii Glucuronide [cytosol] | several | - | 679193.4.1753_58.peg | -
PRX_MIIte: beta-glucuronidase reaction product export Paroxetine Mii | Paroxetine Mii [cytosol] => Paroxetine Mii [extracellular space] | several | - | - | -
PRX_MI_GLCt: transport of D-Glucuronate Paroxetine Mi Glucuronide | Paroxetine Mi Glucuronide [extracellular space] => Paroxetine Mi Glucuronide [cytosol] | several | - | 679193.4.1753_58.peg | -
PRX_MIte: beta-glucuronidase reaction product export Paroxetine Mi | Paroxetine Mi [cytosol] => Paroxetine Mi [extracellular space] | several | - | - | -
PTVSTGLUCt: transport of D-Glucuronate pitavastatin-glucuronide | pitavastatin-glucuronide [extracellular space] => pitavastatin-glucuronide [cytosol] | several | - | 679193.4.1753_58.peg | -
PTVSTte: beta-glucuronidase reaction product export pitavastatin | pitavastatin [cytosol] => pitavastatin [extracellular space] | several | - | - | -
PVSGLUCt: transport of D-Glucuronate pravastatin glucuronide | pravastatin glucuronide [extracellular space] => pravastatin glucuronide [cytosol] | several | - | 679193.4.1753_58.peg | -
PVSte: beta-glucuronidase reaction product export pravastatin | pravastatin [cytosol] => pravastatin [extracellular space] | several | - | - | -
PYDXNabc: Pyridoxine transport via ECF transporter | ATP [cytosol] + H2O [cytosol] + Pyridoxine [extracellular space] => ADP [cytosol] + H+ [cytosol] + phosphate [cytosol] + Pyridoxine [cytosol] | several | - | - | -
R406_GLCt: transport of D-Glucuronate Lactam N-Glucuronide Of R406 | Lactam N-Glucuronide Of R406 [extracellular space] => Lactam N-Glucuronide Of R406 [cytosol] | several | - | 679193.4.1753_58.peg | -
R406te: beta-glucuronidase reaction product export R406 | R406 [cytosol] => R406 [extracellular space] | several | - | - | -
R529_GLCt: transport of D-Glucuronate Glucuronide R529 | Glucuronide R529 [extracellular space] => Glucuronide R529 [cytosol] | several | - | 679193.4.1753_58.peg | -
R529te: beta-glucuronidase reaction product export R529 | R529 [cytosol] => R529 [extracellular space] | several | - | - | -
REGFNB_GLCt: Transport of regorafenib-glucuronide | regorafenib-N-ß-glucuronide [extracellular space] => regorafenib-N-ß-glucuronide [cytosol] | several | - | 679193.4.1753_58.peg | -
REGFNBte: beta-glucuronidase reaction product export regorafenib | Regorafenib [cytosol] => Regorafenib [extracellular space] | several | - | - | -
REP_GLCt: transport of D-Glucuronate Repaglinide Acyl-Beta-D-Glucuronide | Repaglinide Acyl-Beta-D-Glucuronide [extracellular space] => Repaglinide Acyl-Beta-D-Glucuronide [cytosol] | several | - | 679193.4.1753_58.peg | -
REPte: beta-glucuronidase reaction product export Repaglinide | Repaglinide [cytosol] => Repaglinide [extracellular space] | several | - | - | -
RPN_104557_CB_GLCt: transport of D-Glucuronate SKF 104557 Carbamyl Glucuronide | SKF 104557 Carbamyl Glucuronide [extracellular space] => SKF 104557 Carbamyl Glucuronide [cytosol] | several | - | 679193.4.1753_58.peg | -
RPN_104557te: beta-glucuronidase reaction product export SKF 104557  (N-Despropyl Ropinirole) | SKF 104557 (N-Despropyl Ropinirole) [cytosol] => SKF 104557 (N-Despropyl Ropinirole) [extracellular space] | several | - | - | -
RPN_96990_GLCt: transport of D-Glucuronate SKF 96990 Glucuronide | SKF 96990 Glucuronide [extracellular space] => SKF 96990 Glucuronide [cytosol] | several | - | 679193.4.1753_58.peg | -
RPN_96990te: beta-glucuronidase reaction product export SKF 96990 | SKF 96990 [cytosol] => SKF 96990 [extracellular space] | several | - | - | -
RPN_OH_GLCt: transport of D-Glucuronate SKF 89124 Glucuronide | SKF 89124 Glucuronide [extracellular space] => SKF 89124 Glucuronide [cytosol] | several | - | 679193.4.1753_58.peg | -
RPN_OHte: beta-glucuronidase reaction product export Hydroxy Ropinirole | Hydroxy Ropinirole [cytosol] => Hydroxy Ropinirole [extracellular space] | several | - | - | -
RSVGLUCt: transport of D-Glucuronate rosuvastatin-glucuronide | rosuvastatin-glucuronide [extracellular space] => rosuvastatin-glucuronide [cytosol] | several | - | 679193.4.1753_58.peg | -
RSVte: beta-glucuronidase reaction product export rosuvastatin | rosuvastatin [cytosol] => rosuvastatin [extracellular space] | several | - | - | -
R_6OH_WARF_GLCt: transport of D-Glucuronate R-6-Hydroxywarfarin Glucuronate | R-6-Hydroxywarfarin Glucuronate [extracellular space] => R-6-Hydroxywarfarin Glucuronate [cytosol] | several | - | 679193.4.1753_58.peg | -
R_6OH_WARFte: beta-glucuronidase reaction product export R-6-Hydroxywarfarin | R-6-Hydroxywarfarin [cytosol] => R-6-Hydroxywarfarin [extracellular space] | several | - | - | -
R_7OH_WARF_GLCt: transport of D-Glucuronate R-7-Hydroxy Warfarin Glucuronate | R-7-Hydroxy Warfarin Glucuronate [extracellular space] => R-7-Hydroxy Warfarin Glucuronate [cytosol] | several | - | 679193.4.1753_58.peg | -
R_7OH_WARFte: beta-glucuronidase reaction product export R-7-Hydroxywarfarin | R-7-Hydroxywarfarin [cytosol] => R-7-Hydroxywarfarin [extracellular space] | several | - | - | -
R_8OH_WARF_GLCt: transport of D-Glucuronate R-8-Hydroxywarfarin Glucuronate | R-8-Hydroxywarfarin Glucuronate [extracellular space] => R-8-Hydroxywarfarin Glucuronate [cytosol] | several | - | 679193.4.1753_58.peg | -
R_8OH_WARFte: beta-glucuronidase reaction product export R-8-Hydroxywarfarin | R-8-Hydroxywarfarin [cytosol] => R-8-Hydroxywarfarin [extracellular space] | several | - | - | -
SALCpts: salicin transport via PEP:Pyr PTS | Phosphoenolpyruvate [cytosol] + Salicin [extracellular space] => Pyruvate [cytosol] + Salicin 6-phosphate [cytosol] | several | - | HMPREF9205_RS07625 and HMPREF9205_RS07625 and HMPREF9205_RS07625 and HMPREF9205_RS00870 and unknown gene | -
SBTpts: D sorbitol transport via PEPPyr PTS | Phosphoenolpyruvate [cytosol] + D-glucitol [extracellular space] => Pyruvate [cytosol] + D-Sorbitol 6-phosphate [cytosol] | several | - | unknown gene and HMPREF9205_RS04615 and (HMPREF9205_RS00885 or HMPREF9205_RS04610) and HMPREF9205_RS04620 and HMPREF9205_RS00870 | -
SB_611855te: beta-glucuronidase reaction product export Sb-611855 (Intermediate Of M3) | Sb-611855 (Intermediate Of M3) [cytosol] => Sb-611855 (Intermediate Of M3) [extracellular space] | several | - | - | -
SB_Yte: beta-glucuronidase reaction product export Sb_Y (Intermediate Of M4) | Sb_Y (Intermediate Of M4) [cytosol] => Sb_Y (Intermediate Of M4) [extracellular space] | several | - | - | -
SCH_488128t: transport of D-Glucuronate SCH 488128 | SCH 488128 [extracellular space] => SCH 488128 [cytosol] | several | - | 679193.4.1753_58.peg | -
SCH_57871_GLCt: transport of D-Glucuronate SCH 57871 Glucuronide | SCH 57871 Glucuronide [extracellular space] => SCH 57871 Glucuronide [cytosol] | several | - | 679193.4.1753_58.peg | -
SCH_57871te: beta-glucuronidase reaction product export SCH 57871 | SCH 57871 [cytosol] => SCH 57871 [extracellular space] | several | - | - | -
SFND_1689_GLCt: transport of D-Glucuronate Nw 1689 Acyl Glucuronide | Nw 1689 Acyl Glucuronide [extracellular space] => Nw 1689 Acyl Glucuronide [cytosol] | several | - | 679193.4.1753_58.peg | -
SFND_1689te: beta-glucuronidase reaction product export Nw 1689 (N-Dealkylated Safinamide) | Nw 1689 (N-Dealkylated Safinamide) [cytosol] => Nw 1689 (N-Dealkylated Safinamide) [extracellular space] | several | - | - | -
SFTZ_GLCt: transport of D-Glucuronate Sulfathiazole Glucuronide | Sulfathiazole Glucuronide [extracellular space] => Sulfathiazole Glucuronide [cytosol] | several | - | 679193.4.1753_58.peg | -
SFTZte: beta-glucuronidase reaction product export Sulfathiazole | Sulfathiazole [cytosol] => Sulfathiazole [extracellular space] | several | - | - | -
SIMVGLUCt: transport of D-Glucuronate simvastatin-acyl-glucuronide | simvastatin-acyl-glucuronide [extracellular space] => simvastatin-acyl-glucuronide [cytosol] | several | - | 679193.4.1753_58.peg | -
SMAP_GLCt: transport of D-Glucuronate 2-Sulfamoylacetylphenol Glucuronide | 2-Sulfamoylacetylphenol Glucuronide [extracellular space] => 2-Sulfamoylacetylphenol Glucuronide [cytosol] | several | - | 679193.4.1753_58.peg | -
SMAPte: beta-glucuronidase reaction product export 2-Sulfamoylacetylphenol | 2-Sulfamoylacetylphenol [cytosol] => 2-Sulfamoylacetylphenol [extracellular space] | several | - | - | -
SMVACIDte: beta-glucuronidase reaction product export simvastatin dihydroxy acid form | simvastatin dihydroxy acid form [cytosol] => simvastatin dihydroxy acid form [extracellular space] | several | - | - | -
SN38Gt: transport of D-Glucuronate SN38 glucuronide | SN38 glucuronide [extracellular space] => SN38 glucuronide [cytosol] | several | - | 679193.4.1753_58.peg | -
SN38te: beta-glucuronidase reaction product export SN-38 (active metabolite of irinotecan) | SN-38 [cytosol] => SN-38 [extracellular space] | several | - | - | -
SO4t2: sulfate transport in via proton symport | H+ [extracellular space] + sulfate [extracellular space] <=> H+ [cytosol] + sulfate [cytosol] | several | - | - | -
SPMDabc: spermidine transport via ABC system | ATP [cytosol] + H2O [cytosol] + Spermidine [extracellular space] => ADP [cytosol] + H+ [cytosol] + phosphate [cytosol] + Spermidine [cytosol] | several | 3.6.3.31 | - | -
SPZ_GLCt: transport of D-Glucuronate Sulfinpyrazone Glucuronide | Sulfinpyrazone Glucuronide [extracellular space] => Sulfinpyrazone Glucuronide [cytosol] | several | - | 679193.4.1753_58.peg | -
SPZ_SFN_GLCt: transport of D-Glucuronate Sulfinpyrazone Sulfone Glucuronide | Sulfinpyrazone Sulfone Glucuronide [extracellular space] => Sulfinpyrazone Sulfone Glucuronide [cytosol] | several | - | 679193.4.1753_58.peg | -
SPZ_SFNte: beta-glucuronidase reaction product export Sulfinpyrazone Sulfone | Sulfinpyrazone Sulfone [cytosol] => Sulfinpyrazone Sulfone [extracellular space] | several | - | - | -
SPZte: beta-glucuronidase reaction product export Sulfinpyrazone | Sulfinpyrazone [cytosol] => Sulfinpyrazone [extracellular space] | several | - | - | -
STG_M3t: transport of D-Glucuronate Sitagliptin M3 (Ether Glucuronide Conjugate Of A Hydroxylated Derivative) | Sitagliptin M3 (Ether Glucuronide Conjugate Of A Hydroxylated Derivative) [extracellular space] => Sitagliptin M3 (Ether Glucuronide Conjugate Of A Hydroxylated Derivative) [cytosol] | several | - | 679193.4.1753_58.peg | -
STG_M4t: transport of D-Glucuronate Sitagliptin M4 (N-Carbomyl Glucuronide Conjugate) | Sitagliptin M4 (N-Carbomyl Glucuronide Conjugate) [extracellular space] => Sitagliptin M4 (N-Carbomyl Glucuronide Conjugate) [cytosol] | several | - | 679193.4.1753_58.peg | -
STGte: beta-glucuronidase reaction product export Sitagliptin | Sitagliptin [cytosol] => Sitagliptin [extracellular space] | several | - | - | -
SUCCt2r: succinate transport via proton symport | H+ [extracellular space] + Succinate [extracellular space] <=> H+ [cytosol] + Succinate [cytosol] | several | - | - | -
SUCpts: sucrose transport via PEP:Pyr PTS | Phosphoenolpyruvate [cytosol] + Sucrose [extracellular space] => Pyruvate [cytosol] + Sucrose 6-phosphate [cytosol] | several | 2.7.1.69 | unknown genes and HMPREF9205_RS00870 | -
S_4OH_WARF_GLCt: transport of D-Glucuronate S-4-Hydroxywarfarin Glucuronate | S-4-Hydroxywarfarin Glucuronate [extracellular space] => S-4-Hydroxywarfarin Glucuronate [cytosol] | several | - | 679193.4.1753_58.peg | -
S_4OH_WARFte: beta-glucuronidase reaction product export S-4-Hydroxywarfarin | S-4-Hydroxywarfarin [cytosol] => S-4-Hydroxywarfarin [extracellular space] | several | - | - | -
S_6OH_WARF_GLCt: transport of D-Glucuronate S-6-Hydroxywarfarin Glucuronate | S-6-Hydroxywarfarin Glucuronate [extracellular space] => S-6-Hydroxywarfarin Glucuronate [cytosol] | several | - | 679193.4.1753_58.peg | -
S_6OH_WARFte: beta-glucuronidase reaction product export S-6-Hydroxywarfarin | S-6-Hydroxywarfarin [cytosol] => S-6-Hydroxywarfarin [extracellular space] | several | - | - | -
TATt: transport of D-Glucuronate N-(2-Methyl-3-Chlorophenyl)-Anthranilic Acid | N-(2-Methyl-3-Chlorophenyl)-Anthranilic Acid [extracellular space] => N-(2-Methyl-3-Chlorophenyl)-Anthranilic Acid [cytosol] | several | - | 679193.4.1753_58.peg | -
TGZ_GLCt: transport of D-Glucuronate Troglitazone Glucuronide | Troglitazone Glucuronide [extracellular space] => Troglitazone Glucuronide [cytosol] | several | - | 679193.4.1753_58.peg | -
TGZte: beta-glucuronidase reaction product export Troglitazone | Troglitazone [cytosol] => Troglitazone [extracellular space] | several | - | - | -
THMt3: Thiamine Transport in via Proton Antiport | H+ [cytosol] + Thiamin [extracellular space] <=> H+ [extracellular space] + Thiamin [cytosol] | several | - | HMPREF9205_RS02330 or HMPREF9205_RS0110620 | -
THSACMPte: beta-glucuronidase reaction product export thiomethyl-sulphoxide-conjugate-acetaminophen | thiomethyl-sulphoxide-conjugate-acetaminophen [cytosol] => thiomethyl-sulphoxide-conjugate-acetaminophen [extracellular space] | several | - | - | -
TLF_A_1Ate: beta-glucuronidase reaction product export Tolfenamic Acid 1A | Tolfenamic Acid 1A [cytosol] => Tolfenamic Acid 1A [extracellular space] | several | - | - | -
TLF_A_1Bte: beta-glucuronidase reaction product export Tolfenamic Acid 1B | Tolfenamic Acid 1B [cytosol] => Tolfenamic Acid 1B [extracellular space] | several | - | - | -
TLF_A_1Xte: beta-glucuronidase reaction product export Tolfenamic Acid 1X | Tolfenamic Acid 1X [cytosol] => Tolfenamic Acid 1X [extracellular space] | several | - | - | -
TLF_A_2Ate: beta-glucuronidase reaction product export Tolfenamic Acid 2A | Tolfenamic Acid 2A [cytosol] => Tolfenamic Acid 2A [extracellular space] | several | - | - | -
TLF_A_2te: beta-glucuronidase reaction product export Tolfenamic Acid 2 | Tolfenamic Acid 2 [cytosol] => Tolfenamic Acid 2 [extracellular space] | several | - | - | -
TLF_A_3te: beta-glucuronidase reaction product export Tolfenamic Acid 3 | Tolfenamic Acid 3 [cytosol] => Tolfenamic Acid 3 [extracellular space] | several | - | - | -
TLF_A_4te: beta-glucuronidase reaction product export Tolfenamic Acid 4 | Tolfenamic Acid 4 [cytosol] => Tolfenamic Acid 4 [extracellular space] | several | - | - | -
TLF_A_M1t: transport of D-Glucuronate N-(2-Hydroxymethyl-3-Chlorophenyl)-Anthranilic Acid | N-(2-Hydroxymethyl-3-Chlorophenyl)-Anthranilic Acid [extracellular space] => N-(2-Hydroxymethyl-3-Chlorophenyl)-Anthranilic Acid [cytosol] | several | - | 679193.4.1753_58.peg | -
TLF_A_M2t: transport of D-Glucuronate N-(2-Hydroxymethyl-3-Chloro-4-Hydroxyphenyl)-Anthranilic Acid | N-(2-Hydroxymethyl-3-Chloro-4-Hydroxyphenyl)-Anthranilic Acid [extracellular space] => N-(2-Hydroxymethyl-3-Chloro-4-Hydroxyphenyl)-Anthranilic Acid [cytosol] | several | - | 679193.4.1753_58.peg | -
TLF_A_M3t: transport of D-Glucuronate N-(2-Formyl-3-Chlorophenyl) Anthranilic Acid | N-(2-Formyl-3-Chlorophenyl) Anthranilic Acid [extracellular space] => N-(2-Formyl-3-Chlorophenyl) Anthranilic Acid [cytosol] | several | - | 679193.4.1753_58.peg | -
TLF_A_M4At: transport of D-Glucuronate Tolfenamic Acid M4A | Tolfenamic Acid M4A [extracellular space] => Tolfenamic Acid M4A [cytosol] | several | - | 679193.4.1753_58.peg | -
TLF_A_M4t: transport of D-Glucuronate N-(2-Methyl-3- Chloro-4-Hydroxyphenyl)-Anthranilic Acid | N-(2-Methyl-3- Chloro-4-Hydroxyphenyl)-Anthranilic Acid [extracellular space] => N-(2-Methyl-3- Chloro-4-Hydroxyphenyl)-Anthranilic Acid [cytosol] | several | - | 679193.4.1753_58.peg | -
TLF_A_M5At: transport of D-Glucuronate Tolfenamic Acid M5A | Tolfenamic Acid M5A [extracellular space] => Tolfenamic Acid M5A [cytosol] | several | - | 679193.4.1753_58.peg | -
TLF_A_M5Bt: transport of D-Glucuronate Tolfenamic Acid M5B | Tolfenamic Acid M5B [extracellular space] => Tolfenamic Acid M5B [cytosol] | several | - | 679193.4.1753_58.peg | -
TLF_A_M6t: transport of D-Glucuronate N-(2-Carboxy-3-Chlorophenyl)-Anthranilic Acid | N-(2-Carboxy-3-Chlorophenyl)-Anthranilic Acid [extracellular space] => N-(2-Carboxy-3-Chlorophenyl)-Anthranilic Acid [cytosol] | several | - | 679193.4.1753_58.peg | -
TLF_A_M9t: transport of D-Glucuronate N-(2-Methyl-3-Chloro-4-Metoxyphenyl)-Anthranilic Acid | N-(2-Methyl-3-Chloro-4-Metoxyphenyl)-Anthranilic Acid [extracellular space] => N-(2-Methyl-3-Chloro-4-Metoxyphenyl)-Anthranilic Acid [cytosol] | several | - | 679193.4.1753_58.peg | -
TLF_Ate: beta-glucuronidase reaction product export Tolfenamic Acid | Tolfenamic Acid [cytosol] => Tolfenamic Acid [extracellular space] | several | - | - | -
TLMS_GLCt: transport of D-Glucuronate Telmisartan Glucuronide | Telmisartan Glucuronide [extracellular space] => Telmisartan Glucuronide [cytosol] | several | - | 679193.4.1753_58.peg | -
TLMSte: beta-glucuronidase reaction product export Telmisartan | Telmisartan [cytosol] => Telmisartan [extracellular space] | several | - | - | -
TMACMPte: beta-glucuronidase reaction product export thiomethyl-conjugate-acetaminophen | thiomethyl-conjugate-acetaminophen [cytosol] => thiomethyl-conjugate-acetaminophen [extracellular space] | several | - | - | -
TOLCP_AC_GLCt: transport of D-Glucuronate Tolcapone N-Acetyl Amino Glucuronide | Tolcapone N-Acetyl Amino Glucuronide [extracellular space] => Tolcapone N-Acetyl Amino Glucuronide [cytosol] | several | - | 679193.4.1753_58.peg | -
TOLCP_ACte: beta-glucuronidase reaction product export Tolcapone N-Acetyl Amino Metabolite | Tolcapone N-Acetyl Amino Metabolite [cytosol] => Tolcapone N-Acetyl Amino Metabolite [extracellular space] | several | - | - | -
TOLCP_AM_GLCt: transport of D-Glucuronate Tolcapone Amine Glucuronide | Tolcapone Amine Glucuronide [extracellular space] => Tolcapone Amine Glucuronide [cytosol] | several | - | 679193.4.1753_58.peg | -
TOLCP_AMte: beta-glucuronidase reaction product export Tolcapone Amine Derivative | Tolcapone Amine Derivative [cytosol] => Tolcapone Amine Derivative [extracellular space] | several | - | - | -
TOLCP_GLCt: transport of D-Glucuronate Tolcapone 3-Beta-D-Glucuronide | Tolcapone 3-Beta-D-Glucuronide [extracellular space] => Tolcapone 3-Beta-D-Glucuronide [cytosol] | several | - | 679193.4.1753_58.peg | -
TOLCPte: beta-glucuronidase reaction product export Tolcapone?è | Tolcapone [cytosol] => Tolcapone [extracellular space] | several | - | - | -
TPNOHte: beta-glucuronidase reaction product export Tempol Hydroxylamine | Tempol Hydroxylamine [cytosol] => Tempol Hydroxylamine [extracellular space] | several | - | - | -
TPNO_1GLC_4Gt: transport of D-Glucuronate Tempol 1-O-Glucuronide And 4-O-Glucoside | Tempol 1-O-Glucuronide And 4-O-Glucoside [extracellular space] => Tempol 1-O-Glucuronide And 4-O-Glucoside [cytosol] | several | - | 679193.4.1753_58.peg | -
TPNO_4GLCt: transport of D-Glucuronate Tempol 4-O-Glucuronide | Tempol 4-O-Glucuronide [extracellular space] => Tempol 4-O-Glucuronide [cytosol] | several | - | 679193.4.1753_58.peg | -
TPNO_4Gte: beta-glucuronidase reaction product export Tempol 4-O-Glucoside | Tempol 4-O-Glucoside [cytosol] => Tempol 4-O-Glucoside [extracellular space] | several | - | - | -
TREpts: trehalose transport via PEP:Pyr PTS | Phosphoenolpyruvate [cytosol] + Trehalose [extracellular space] => Pyruvate [cytosol] + alpha,alpha-Trehalose 6-phosphate [cytosol] | several | 2.7.1.69 | unknown gene and HMPREF9205_RS00870 and unknown genes | -
TRPt2r: L-tryptophan reversible transport via proton symport | H+ [extracellular space] + L-tryptophan [extracellular space] <=> H+ [cytosol] + L-tryptophan [cytosol] | several | - | 679193.4.59_17.peg or 679193.4.630_17.peg | -
TSACMGLUCt: transport of D-Glucuronate thiomethyl-sulphoxide-acetaminophen-glucuronide | thiomethyl-sulphoxide-acetaminophen-glucuronide [extracellular space] => thiomethyl-sulphoxide-acetaminophen-glucuronide [cytosol] | several | - | 679193.4.1753_58.peg | -
TYRt2r: L-tyrosine reversible transport via proton symport | H+ [extracellular space] + L-tyrosine [extracellular space] <=> H+ [cytosol] + L-tyrosine [cytosol] | several | - | 679193.4.59_17.peg or 679193.4.630_17.peg | -
URAt2r: uracil transport in via proton symport reversible | H+ [extracellular space] + uracil [extracellular space] <=> H+ [cytosol] + uracil [cytosol] | several | - | (HMPREF9205_RS0110620 or HMPREF9205_RS02330) or HMPREF9205_RS01655 | -
VALt2r: L-valine reversible transport via proton symport | H+ [extracellular space] + L-valine [extracellular space] <=> H+ [cytosol] + L-valine [cytosol] | several | - | HMPREF9205_RS10135 | -
estriolup: Transport of estriol-16-glucuronide | 16-Glucuronide-estriol [extracellular space] => 16-Glucuronide-estriol [cytosol] | several | - | 679193.4.1753_58.peg | -
r1106: Postulated Transport Reaction | Riboflavin [extracellular space] <=> Riboflavin [cytosol] | several | - | 679193.4.1276.peg | -
r1667: Y+Lat2 Utilized Transport | L-arginine [extracellular space] + Ornithine [cytosol] <=> L-arginine [cytosol] + Ornithine [extracellular space] | several | - | 679193.4.138.peg or 679193.4.575.peg | -
r2137: Major Facilitator(MFS) TCDB:2.A.1.14.6 | Chloride [extracellular space] <=> Chloride [cytosol] | several | - | HMPREF9205_RS02540 or HMPREF9205_RS03285 or WP_002519839.1 or WP_002519742.1 | -
r2471: Major Facilitator (Mfs) Tcdb:2.A.18.8.1 | H+ [extracellular space] + L-serine [extracellular space] => H+ [cytosol] + L-serine [cytosol] | several | - | - | -
r2526: Major Facilitator (Mfs) Tcdb:2.A.1.44.1 | L-serine [extracellular space] <=> L-serine [cytosol] | several | - | 679193.4.2333_12.peg or 679193.4.2334_12.peg | -
Cuabc: Copper transport via ABC system | ATP [cytosol] + Cu2+ [extracellular space] + H2O [cytosol] => ADP [cytosol] + Cu2+ [cytosol] + H+ [cytosol] + phosphate [cytosol] | several | 3.6.3.4 | HMPREF9205_RS09450 or HMPREF9205_RS02485 | -
Cut1: Copper export via ATPase | ATP [cytosol] + Cu2+ [cytosol] + H2O [cytosol] => ADP [cytosol] + Cu2+ [extracellular space] + H+ [cytosol] + phosphate [cytosol] | several | 3.6.3, 3.6.3.4 | HMPREF9205_RS02485 or HMPREF9205_RS09450 | -
HST_3_GLCt: transport of D-Glucuronate Hesperetin 3-O-Glucuronide (Aglycone Of Hesperidin) | Hesperetin 3-O-Glucuronide (Aglycone Of Hesperidin) [extracellular space] => Hesperetin 3-O-Glucuronide (Aglycone Of Hesperidin) [cytosol] | several | - | 679193.4.1753_58.peg | -
HST_3_GLCte: beta-glucuronidase reaction product export Hesperetin 3-O-Glucuronide (Aglycone Of Hesperidin) | Hesperetin 3-O-Glucuronide (Aglycone Of Hesperidin) [cytosol] => Hesperetin 3-O-Glucuronide (Aglycone Of Hesperidin) [extracellular space] | several | - | - | -
HST_7_GLCt: transport of D-Glucuronate Hesperetin 7-O-Glucuronide (Aglycone Of Hesperidin) | Hesperetin 7-O-Glucuronide (Aglycone Of Hesperidin) [extracellular space] => Hesperetin 7-O-Glucuronide (Aglycone Of Hesperidin) [cytosol] | several | - | 679193.4.1753_58.peg | -
HST_7_GLCte: beta-glucuronidase reaction product export Hesperetin 7-O-Glucuronide (Aglycone Of Hesperidin) | Hesperetin 7-O-Glucuronide (Aglycone Of Hesperidin) [cytosol] => Hesperetin 7-O-Glucuronide (Aglycone Of Hesperidin) [extracellular space] | several | - | - | -
MG2abc: magnesium transport via ABC system | ATP [cytosol] + H2O [cytosol] + magnesium [extracellular space] => ADP [cytosol] + H+ [cytosol] + magnesium [cytosol] + phosphate [cytosol] | several | 3.6.3.2 | - | -
MGt5: magnesium transport in/out via permease (no H+) | magnesium [cytosol] <=> magnesium [extracellular space] | several | - | (WP_002515179.1 or WP_002516543.1) or HMPREF9205_RS0111080 | -
RIBABCte: D-ribose transport out via ABC system | ATP [cytosol] + H2O [cytosol] + D-ribose [cytosol] => ADP [cytosol] + H+ [cytosol] + phosphate [cytosol] + D-ribose [extracellular space] | several | - | HMPREF9205_RS03045 and HMPREF9205_RS03030 and HMPREF9205_RS03035 and HMPREF9205_RS03025 | -
RIBabc: D-ribose transport via ABC system | ATP [cytosol] + H2O [cytosol] + D-ribose [extracellular space] => ADP [cytosol] + H+ [cytosol] + phosphate [cytosol] + D-ribose [cytosol] | several | 3.6.3.17 | HMPREF9205_RS03030 and HMPREF9205_RS03045 and HMPREF9205_RS03025 and HMPREF9205_RS03035 | -
TLF_A_M5t: transport of D-Glucuronate N-(2-Methyl-3-Chloro-5-Hydroxyphenyl)-Anthranilic Acid | N-(2-Methyl-3-Chloro-5-Hydroxyphenyl)-Anthranilic Acid [extracellular space] => N-(2-Methyl-3-Chloro-5-Hydroxyphenyl)-Anthranilic Acid [cytosol] | several | - | 679193.4.1753_58.peg | -
TLF_A_M5te: beta-glucuronidase reaction product export N-(2-Methyl-3-Chloro-5-Hydroxyphenyl)-Anthranilic Acid | N-(2-Methyl-3-Chloro-5-Hydroxyphenyl)-Anthranilic Acid [cytosol] => N-(2-Methyl-3-Chloro-5-Hydroxyphenyl)-Anthranilic Acid [extracellular space] | several | - | - | -